One subsystem of filtered-Reactions.tbl (DriesClose/Validation-PaRMMoSaHN), a genome-scale metabolic model of an organism or community that the file does not name: 20 reactions and 5 genes.

1. Ethanol:NAD+ oxidoreductase, EC 1.1.1.1
   NAD + Ethanol <-> H+ + NADH + Acetaldehyde  (cytosol)
   Genes: HFBJIN_01535

2. Glycerol:NAD+ oxidoreductase, EC 1.1.1.1
   NAD + Glycerol <-> H+ + NADH + D-Glyceraldehyde  (cytosol)
   Genes: HFBJIN_01535 or HFBJIN_19080

3. L-Leucine:2-oxoglutarate aminotransferase, EC 2.6.1.42
   2-Oxoglutarate + L-Leucine <-> L-Glutamate + 4MOP  (cytosol)
   Genes: HFBJIN_05660

4. L-Valine:2-oxoglutarate aminotransferase, EC 2.6.1.42
   2-Oxoglutarate + L-Valine <-> L-Glutamate + 3-Methyl-2-oxobutanoate  (cytosol)
   Genes: HFBJIN_05660

5. L-Isoleucine:2-oxoglutarate aminotransferase, EC 2.6.1.42
   2-Oxoglutarate + L-Isoleucine <-> L-Glutamate + 3MOP  (cytosol)
   Genes: HFBJIN_05660

6. Retinol:NAD+ oxidoreductase, EC 1.1.1.1
   NAD + Retinol <-> H+ + NADH + Retinal  (cytosol)
   Genes: HFBJIN_01535

7. Propane-1,3-diol:NAD+ 1-oxidoreductase, EC 1.1.1.1
   H+ + NADH + Propanal <-> NAD + Optal  (cytosol)
   Genes: HFBJIN_01535 or HFBJIN_10030 or HFBJIN_23140

8. Phenylethylalcohol:NAD+ oxidoreductase, EC 1.1.1.1
   NAD + 2-phenylethanol <-> H+ + NADH + alpha-Tolualdehyde  (cytosol)
   Genes: HFBJIN_01535

9. 4-Hydroxyphenylethanol:NAD+ oxidoreductase, EC 1.1.1.1
   NAD + Tyrosol <-> H+ + NADH + 4-Hydroxyphenylacetaldehyde  (cytosol)
   Genes: HFBJIN_01535

10. rxn03282, EC 1.1.1.1
   NAD + 5beta-Cholestane-3alpha,7alpha,26-triol <-> H+ + NADH + 3alpha,7alpha-Dihydroxy-5beta-cholestan-26-al  (cytosol)
   Genes: HFBJIN_01535

11. 3,4-Dihydroxyphenylethyleneglycol:NAD+ oxidoreductase, EC 1.1.1.1
   NAD + 3,4-Dihydroxyphenylethyleneglycol <-> H+ + NADH + 3,4-Dihydroxymandelaldehyde  (cytosol)
   Genes: HFBJIN_01535

12. 3-Methylbutanol:NAD(P) oxidoreductase, EC 1.1.1.1
   NAD + Isoamyl alcohol <-> H+ + NADH + 3-Methylbutanal  (cytosol)
   Genes: HFBJIN_01535

13. 1-hydroxymethylnaphthalene:NAD+ oxidoreductase, EC 1.1.1.1
   NAD + 1-Naphthalenemethanol <-> H+ + NADH + 1-Naphthaldehyde  (cytosol)
   Genes: HFBJIN_01535

14. (2-naphthyl)methanol:NAD+ oxidoreductase, EC 1.1.1.1
   NAD + (2-Naphthyl)methanol <-> H+ + NADH + 2-Naphthaldehyde  (cytosol)
   Genes: HFBJIN_01535

15. Trichloroethanol:NAD+ oxidoreductase, EC 1.1.1.1
   H+ + NADH + Chloral hydrate -> H2O + NAD + Trichloroethanol  (cytosol)
   Genes: HFBJIN_01535

16. alcophosphamide:NAD+ oxidoreductase, EC 1.1.1.1
   H+ + NADH + Aldophosphamide <-> NAD + Alcophosphamide  (cytosol)
   Genes: HFBJIN_01535

17. 2-phenyl-1,3-propanediol monocarbamate:NAD+ oxidoreductase, EC 1.1.1.1
   NAD + 2-Phenyl-1,3-propanediol monocarbamate <-> H+ + NADH + 3-Carbamoyl-2-phenylpropionaldehyde  (cytosol)
   Genes: HFBJIN_01535

18. 4-hydroxy-5-phenyltetrahydro-1,3-oxazin-2-one:NAD+ oxidoreductase, EC 1.1.1.1
   NAD + 4-Hydroxy-5-phenyltetrahydro-1,3-oxazin-2-one <-> H+ + NADH + 5-Phenyl-1,3-oxazinane-2,4-dione  (cytosol)
   Genes: HFBJIN_01535

19. trans-3-Chloro-2-propene-1-ol:NAD+ oxidoreductase, EC 1.1.1.1
   NAD + trans-3-Chloro-2-propene-1-ol <-> H+ + NADH + 3-Chloroallyl aldehyde  (cytosol)
   Genes: HFBJIN_01535

20. cis-3-Chloro-2-propene-1-ol:NAD+ oxidoreductase, EC 1.1.1.1
   NAD + cis-3-Chloro-2-propene-1-ol <-> H+ + NADH + cis-3-Chloroallyl aldehyde  (cytosol)
   Genes: HFBJIN_01535

Genes: HFBJIN_01535, HFBJIN_19080, HFBJIN_05660, HFBJIN_10030, HFBJIN_23140

Subsystem: L-leucine degradation III